Gut microbiome atlas model msp_0203: Methane metabolism
Organism: Negativibacillus massiliensis (metagenomic species pangenome msp_0203)
5 reactions.
The model file names no subsystems; reactions are grouped by the subsystem or pathway that their identifiers have in BiGG, VMH, KEGG or MetaCyc, so a group may be only a fragment of its pathway.

1. rxn03644, EC 5.-.-.-
   D-arabino-6-Phospho-hex-3-ulose <-> D-fructose-6-phosphate  (cytosol)

2. ATP:D-fructose-6-phosphate 1-phosphotransferase, EC 2.7.1.11
   ATP + D-fructose-6-phosphate -> ADP + D-fructose-1,6-bisphosphate  (cytosol)

3. D-Fructose-1,6-bisphosphate 1-phosphohydrolase, EC 3.1.3.11
   H2O + D-fructose-1,6-bisphosphate -> Phosphate + H+ + D-fructose-6-phosphate  (cytosol)

4. D-Fructose-1,6-bisphosphate D-glyceraldehyde-3-phosphate-lyase, EC 4.1.2.13
   D-fructose-1,6-bisphosphate <-> Glycerone-phosphate + Glyceraldehyde3-phosphate  (cytosol)

5. rxn07849, EC 1.2.99.5
   H2O + Formylmethanofuran <-> Formate + Methanofuran  (cytosol)